AGORA2 Enterococcus faecalis B2277: Terpenoid backbone biosynthesis
Organism: Enterococcus faecalis B2277
12 reactions and 6 genes.

reaction | equation | compartment | EC | gene rule | PMID
1-deoxy-D-xylulose 5-phosphate synthase | Glyceraldehyde 3-phosphate + H+ + Pyruvate -> CO2 + 1-deoxy-D-xylulose 5-phosphate | cytosol | 4.1.3.37 | - | -
1-deoxy-D-xylulose reductoisomerase | 1-deoxy-D-xylulose 5-phosphate + H+ + NADPH -> 2-C-methyl-D-erythritol 4-phosphate + NADP+ | cytosol | 1.1.1.267 | - | -
2-C-methyl-D-erythritol 4-phosphate cytidylyltransferase | 2-C-methyl-D-erythritol 4-phosphate + CTP + H+ -> 4-(cytidine 5-diphospho)-2-C-methyl-D-erythritol + Diphosphate | cytosol | 2.7.7.60 | SOE_RS13810 | -
4-(cytidine 5-diphospho)-2-C-methyl-D-erythritol kinase | 4-(cytidine 5-diphospho)-2-C-methyl-D-erythritol + ATP -> 2-phospho-4-(cytidine 5-diphospho)-2-C-methyl-D-erythritol + ADP + H+ | cytosol | 2.7.1.148 | SOE_RS04465 | -
2-C-methyl-D-erythritol 2,4-cyclodiphosphate synthase | 2-phospho-4-(cytidine 5-diphospho)-2-C-methyl-D-erythritol -> 2-C-methyl-D-erythritol 2,4-cyclodiphosphate + CMP | cytosol | 4.6.1.12 | SOE_RS04420 | -
2C-methyl-D-erythritol 2,4 cyclodiphosphate dehydratase | 2-C-methyl-D-erythritol 2,4-cyclodiphosphate + NADH -> 1-hydroxy-2-methyl-2-(E)-butenyl 4-diphosphate + H2O + NAD+ | cytosol | 1.17.7.1 | - | -
1-hydroxy-2-methyl-2-(E)-butenyl 4-diphosphate reductase (dmpp) | 1-hydroxy-2-methyl-2-(E)-butenyl 4-diphosphate + H+ + NADH -> Dimethylallyl diphosphate + H2O + NAD+ | cytosol | 1.17.1.2 | - | -
geranylgeranyltranstransferase | 2-trans,6-trans,10-trans-geranylgeranyl diphosphate(3-) + Isopentenyl diphosphate -> all-trans-Pentaprenyl diphosphate + Diphosphate | cytosol | 2.5.1.81 | (SOE_RS18925 or SOE_RS13230) or SOE_RS18920 | -
trans-pentaprenyltranstransferase | Isopentenyl diphosphate + all-trans-Pentaprenyl diphosphate -> all-trans-Hexaprenyl diphosphate + Diphosphate | cytosol | 2.5.1.90 | (SOE_RS18925 or SOE_RS13230) or SOE_RS18920 | -
trans-hexaprenyltranstransferase | all-trans-Hexaprenyl diphosphate + Isopentenyl diphosphate -> all-trans-Heptaprenyl diphosphate + Diphosphate | cytosol | 2.5.1.30 | (SOE_RS13230 or SOE_RS18925) and SOE_RS18920 | -
all-trans-Heptaprenyltransferase | all-trans-Heptaprenyl diphosphate + Isopentenyl diphosphate -> all-trans-Octaprenyl diphosphate + Diphosphate | cytosol | 2.5.1.90 | - | -
prenyl transferase | Farnesyl diphosphate + 4 Isopentenyl diphosphate -> all-trans-Heptaprenyl diphosphate + 4 Diphosphate | cytosol | 2.5.1.30 | - | -